# Metabolic pathways - Gemmatimonas aurantiaca (part 6 of 7)
KEGG pathway gau01100
Organism: Gemmatimonas aurantiaca (Prokaryotes > Bacteria > Gemmatimonadota > Gemmatimonas)
The steps and any description are KEGG's general ones. This genome's genes are matched to them by orthology.

## Further reactions
* Thiosulfate <=> Sulfite. Thiosulfate + Cyanide ion <=> Sulfite + Thiocyanate (R01931, EC 2.8.1.1). Catalysed by thiosulfate/3-mercaptopyruvate sulfurtransferase: GAU_0106, GAU_2813, GAU_3233.
* Adenosine <=> Adenine. Adenosine + Orthophosphate <=> Adenine + alpha-D-Ribose 1-phosphate (R01561, EC 2.4.2.1). Catalysed by purine-nucleoside phosphorylase: punA; purine-nucleoside/S-methyl-5'-thioadenosine phosphorylase / adenosine deaminase: GAU_1552.
* AMP <=> Adenine. AMP + Diphosphate <=> Adenine + 5-Phospho-alpha-D-ribose 1-diphosphate (R00190, EC 2.4.2.7). Catalysed by adenine phosphoribosyltransferase: apt (GAU_1608).
* ATP <=> AMP. ATP + H2O <=> AMP + Diphosphate (R00087, EC 3.6.1.9). Catalysed by nucleoside triphosphate diphosphatase: mazG.
* ATP <=> 3',5'-Cyclic AMP. ATP <=> 3',5'-Cyclic AMP + Diphosphate (R00089, EC 4.6.1.1). Catalysed by adenylate cyclase: cya, GAU_2533.
* dATP <=> dADP. dATP + Pyruvate <=> dADP + Phosphoenolpyruvate (R01138, EC 2.7.1.40). Catalysed by pyruvate kinase: pykA.
* dADP <=> dAMP. ATP + dAMP <=> ADP + dADP (R01547, EC 2.7.4.3). Catalysed by adenylate kinase: adk.
* dAMP <=> Deoxyadenosine. dAMP + H2O <=> Deoxyadenosine + Orthophosphate (R02088, EC 3.1.3.5). Catalysed by 5'/3'-nucleotidase: surE; 2',3'-cyclic-nucleotide 2'-phosphodiesterase / 3'-nucleotidase / 5'-nucleotidase: cpdB.
* Deoxyadenosine <=> Deoxyinosine. Deoxyadenosine + H2O <=> Deoxyinosine + Ammonia (R02556, EC 3.5.4.4). Catalysed by adenosine deaminase: add.
* Deoxyadenosine <=> Adenine. Deoxyadenosine + Orthophosphate <=> Adenine + 2-Deoxy-D-ribose 1-phosphate (R02557, EC 2.4.2.1). Catalysed by purine-nucleoside phosphorylase: punA.
* Dimethyl sulfone <=> Methanesulfonic acid. Dimethyl sulfone + 2 Reduced FMN + 2 Oxygen <=> Methanesulfonic acid + Formaldehyde + 2 FMN + 2 H2O (R10203, EC 1.14.14.35). Catalysed by dimethylsulfone monooxygenase: GAU_2555.
* L-Methionine <=> Methanethiol. L-Methionine + H2O <=> Methanethiol + Ammonia + 2-Oxobutanoate (R00654, EC 4.4.1.11). Catalysed by methionine-gamma-lyase: GAU_2561.
* L-Methionine <=> L-Methionine S-oxide. L-Methionine + Thioredoxin disulfide + H2O <=> L-Methionine S-oxide + Thioredoxin (R02025, EC 1.8.4.14). Catalysed by L-methionine (R)-S-oxide reductase: GAU_0144.
* Cob(I)yrinate a,c diamide <=> Adenosyl cobyrinate a,c diamide. Cob(I)yrinate a,c diamide + ATP <=> Adenosyl cobyrinate a,c diamide + Triphosphate (R05220, EC 2.5.1.17). Catalysed by cob(I)alamin adenosyltransferase: GAU_0604; cob(I)alamin adenosyltransferase: cobO, GAU_0490.
* 1-(5'-Phosphoribosyl)-5-amino-4-imidazolecarboxamide <=> 5-Amino-4-imidazolecarboxyamide. 1-(5'-Phosphoribosyl)-5-amino-4-imidazolecarboxamide + Diphosphate <=> 5-Amino-4-imidazolecarboxyamide + 5-Phospho-alpha-D-ribose 1-diphosphate (R04378, EC 2.4.2.7). Catalysed by adenine phosphoribosyltransferase: apt.
* Hypoxanthine <=> Deoxyinosine. Deoxyinosine + Orthophosphate <=> Hypoxanthine + 2-Deoxy-D-ribose 1-phosphate (R02748, EC 2.4.2.1). Catalysed by purine-nucleoside phosphorylase: punA.
* IMP <=> Hypoxanthine. IMP + Diphosphate <=> Hypoxanthine + 5-Phospho-alpha-D-ribose 1-diphosphate (R01132, EC 2.4.2.8). Catalysed by hypoxanthine phosphoribosyltransferase: hpt.
* Dimethylallyl diphosphate <=> tRNA containing 6-isopentenyladenosine. Dimethylallyl diphosphate + tRNA adenine <=> Diphosphate + tRNA containing 6-isopentenyladenosine (R01122, EC 2.5.1.75). Catalysed by tRNA dimethylallyltransferase: miaA (GAU_1531).
* 3-Methyl-2-oxobutanoic acid <=> L-Valine. L-Valine + H2O + NAD+ <=> 3-Methyl-2-oxobutanoic acid + Ammonia + NADH + H+ (R01434, EC 1.4.1.9). Catalysed by leucine dehydrogenase: GAU_1293.
* 3-Methyl-2-oxobutanoic acid <=> [Dihydrolipoyllysine-residue (2-methylpropanoyl)transferase] S-(2-methylpropanoyl)dihydrolipoyllysine. 3-Methyl-2-oxobutanoic acid + Enzyme N6-(lipoyl)lysine <=> [Dihydrolipoyllysine-residue (2-methylpropanoyl)transferase] S-(2-methylpropanoyl)dihydrolipoyllysine + CO2 (R01701, EC 1.2.4.4). Catalysed by 2-oxoisovalerate dehydrogenase E1 component: GAU_1056, GAU_2797.
* 2-Oxobutanoate <=> 2-(alpha-Hydroxypropyl)thiamine diphosphate. 2-Oxobutanoate + Thiamin diphosphate <=> 2-(alpha-Hydroxypropyl)thiamine diphosphate + CO2 (R10996, EC 1.2.4.4). Catalysed by 2-oxoisovalerate dehydrogenase E1 component: GAU_1056, GAU_2797.
* 2-(alpha-Hydroxypropyl)thiamine diphosphate <=> Enzyme N6-(S-propyldihydrolipoyl)lysine. 2-(alpha-Hydroxypropyl)thiamine diphosphate + Enzyme N6-(lipoyl)lysine <=> Enzyme N6-(S-propyldihydrolipoyl)lysine + Thiamin diphosphate (R10997, EC 1.2.4.4). Catalysed by 2-oxoisovalerate dehydrogenase E1 component: GAU_1056, GAU_2797.
* (S)-3-Methyl-2-oxopentanoic acid <=> L-Isoleucine. L-Isoleucine + NAD+ + H2O <=> (S)-3-Methyl-2-oxopentanoic acid + Ammonia + NADH + H+ (R02196, EC 1.4.1.9). Catalysed by leucine dehydrogenase: GAU_1293.
* (S)-3-Methyl-2-oxopentanoic acid <=> [Dihydrolipoyllysine-residue (2-methylpropanoyl)transferase] S-(2-methylbutanoyl)dihydrolipoyllysine. (S)-3-Methyl-2-oxopentanoic acid + Enzyme N6-(lipoyl)lysine <=> [Dihydrolipoyllysine-residue (2-methylpropanoyl)transferase] S-(2-methylbutanoyl)dihydrolipoyllysine + CO2 (R04225, EC 1.2.4.4). Catalysed by 2-oxoisovalerate dehydrogenase E1 component: GAU_1056, GAU_2797.
* D-Fructose <=> D-Fructose 6-phosphate. ATP + D-Fructose <=> ADP + D-Fructose 6-phosphate (R00760, EC 2.7.1.4). Catalysed by fructokinase: GAU_1220.
* D-Fructose 1-phosphate <=> Glycerone phosphate. D-Fructose 1-phosphate <=> Glycerone phosphate + D-Glyceraldehyde (R02568, EC 4.1.2.13). Catalysed by fructose-bisphosphate aldolase, class II: GAU_1107.
* D-Mannose <=> D-Mannose 6-phosphate. Protein N(pi)-phospho-L-histidine + D-Mannose <=> Protein histidine + D-Mannose 6-phosphate (R02630, EC 2.7.1.191). Catalysed by mannose PTS system EIID component: GAU_1481.
* beta-D-Glucose <=> beta-D-Glucose 6-phosphate. ATP + beta-D-Glucose <=> ADP + beta-D-Glucose 6-phosphate (R01600, EC 2.7.1.2). Catalysed by glucokinase: glk.
* CTP <=> CMP. CTP + H2O <=> CMP + Diphosphate (R00515, EC 3.6.1.9, 3.6.1.-). Catalysed by nucleoside triphosphate diphosphatase: mazG; nucleoside triphosphate pyrophosphatase: maf (GAU_2420).
* CMP <=> Cytidine. CMP + H2O <=> Cytidine + Orthophosphate (R00511, EC 3.1.3.5). Catalysed by 5'/3'-nucleotidase: surE; 2',3'-cyclic-nucleotide 2'-phosphodiesterase / 3'-nucleotidase / 5'-nucleotidase: cpdB.
* Cytidine <=> Uridine. Cytidine + H2O <=> Uridine + Ammonia (R01878, EC 3.5.4.5). Catalysed by cytidine deaminase: cdd (GAU_1451).
* Uracil <=> Pseudouridine 5'-phosphate. Uracil + D-Ribose 5-phosphate <=> Pseudouridine 5'-phosphate + H2O (R01055, EC 4.2.1.70). Catalysed by pseudouridylate synthase: GAU_2610.
* CMP <=> Cytidine. ATP + Cytidine <=> ADP + CMP (R00513, EC 2.7.1.48). Catalysed by uridine kinase: udk (GAU_2358).
* CMP <=> Cytidine. UTP + Cytidine <=> UDP + CMP (R00516). Catalysed by uridine kinase: udk.
* CMP <=> Cytidine. GTP + Cytidine <=> GDP + CMP (R00517, EC 2.7.1.48). Catalysed by uridine kinase: udk.
* CMP <=> Cytidine. dATP + Cytidine <=> dADP + CMP (R01548). Catalysed by uridine kinase: udk.
* CMP <=> Cytidine. dGTP + Cytidine <=> dGDP + CMP (R02091). Catalysed by uridine kinase: udk.
* CMP <=> Cytidine. dCTP + Cytidine <=> dCDP + CMP (R02371). Catalysed by uridine kinase: udk.
* CMP <=> Cytidine. dUTP + Cytidine <=> dUDP + CMP (R02372). Catalysed by uridine kinase: udk.
* dCTP <=> dUTP. dCTP + H2O <=> dUTP + Ammonia (R02325, EC 3.5.4.13). Catalysed by dCTP deaminase: dcd (GAU_1663).
* dUDP <=> dUMP. ATP + dUMP <=> ADP + dUDP (R02098, EC 2.7.4.9). Catalysed by dTMP kinase: tmk.
* D-Lysine <=> 6-Amino-2-oxohexanoate. D-Lysine + 2-Oxo acid <=> 6-Amino-2-oxohexanoate + D-Amino acid (R02851, EC 2.6.1.21). Catalysed by D-alanine transaminase: GAU_2719.
* L-Serine <=> Dehydroalanine. L-Serine <=> Dehydroalanine + H2O (R00590, EC 4.3.1.17). Catalysed by L-serine dehydratase: sdaB, sdaA.
* L-Serine <=> L-Cysteine. L-Serine + Hydrogen sulfide <=> L-Cysteine + H2O (R00891, EC 4.2.1.22). Catalysed by cystathionine beta-synthase: cbs.
* L-Serine <=> 5,10-Methylenetetrahydromethanopterin. L-Serine + 5,6,7,8-Tetrahydromethanopterin <=> 5,10-Methylenetetrahydromethanopterin + Glycine + H2O (R09099, EC 2.1.2.1). Catalysed by glycine hydroxymethyltransferase: glyA.
* Chitobiose <=> N-Acetyl-D-glucosamine. Chitobiose + H2O <=> 2 N-Acetyl-D-glucosamine (R00022, EC 3.2.1.52). Catalysed by beta-N-acetylhexosaminidase: GAU_1046; hexosaminidase: GAU_1082.
* Uroporphyrinogen I <=> Coproporphyrinogen I. Uroporphyrinogen I <=> Coproporphyrinogen I + 4 CO2 (R04972, EC 4.1.1.37). Catalysed by uroporphyrinogen decarboxylase: hemE.
* Protoporphyrin <=> Magnesium protoporphyrin. ATP + Protoporphyrin + Magnesium cation + H2O <=> ADP + Orthophosphate + Magnesium protoporphyrin + 2 H+ (R03877, EC 6.6.1.1). Catalysed by magnesium chelatase subunit I: chlI (GAU_0593).
* Heme <=> Heme O. Heme + H2O + trans,trans-Farnesyl diphosphate <=> Heme O + Diphosphate (R07411, EC 2.5.1.141). Catalysed by heme o synthase: ctaB (GAU_2581).
* Heme O <=> Heme A. Heme O + H2O + 2 Acceptor <=> Heme A + 2 Reduced acceptor (R07412, EC 1.17.99.9). Catalysed by heme a synthase: GAU_2580.
* Hydroxyproline <=> L-1-Pyrroline-3-hydroxy-5-carboxylate. Hydroxyproline + NAD+ <=> L-1-Pyrroline-3-hydroxy-5-carboxylate + NADH + H+ (R03291, EC 1.5.1.2). Catalysed by pyrroline-5-carboxylate reductase: proC.
* Hydroxyproline <=> L-1-Pyrroline-3-hydroxy-5-carboxylate. Hydroxyproline + NADP+ <=> L-1-Pyrroline-3-hydroxy-5-carboxylate + NADPH + H+ (R03293, EC 1.5.1.2). Catalysed by pyrroline-5-carboxylate reductase: proC.
* alpha-D-Ribose 1-phosphate <=> D-Ribose 5-phosphate (R01057, EC 5.4.2.2, 5.4.2.7). Catalysed by phosphoglucomutase: pgm; phosphopentomutase: deoB (GAU_1450); phosphomannomutase / phosphoglucomutase: manB.
* UMP <=> UTP. UTP + H2O <=> UMP + Diphosphate (R00662, EC 3.6.1.9, 3.6.1.-). Catalysed by nucleoside triphosphate diphosphatase: mazG; nucleoside triphosphate pyrophosphatase: maf.
* UMP <=> Uridine. UMP + H2O <=> Uridine + Orthophosphate (R00963, EC 3.1.3.5). Catalysed by 5'/3'-nucleotidase: surE; 2',3'-cyclic-nucleotide 2'-phosphodiesterase / 3'-nucleotidase / 5'-nucleotidase: cpdB.
* UMP <=> Uracil. UMP + Diphosphate <=> Uracil + 5-Phospho-alpha-D-ribose 1-diphosphate (R00966, EC 2.4.2.9). Catalysed by uracil phosphoribosyltransferase: upp (GAU_3928); pyrimidine operon attenuation protein / uracil phosphoribosyltransferase: pyrR (GAU_1514).
* UMP <=> Uridine. UTP + Uridine <=> UDP + UMP (R00967). Catalysed by uridine kinase: udk.
* UMP <=> Uridine. GTP + Uridine <=> GDP + UMP (R00968, EC 2.7.1.48). Catalysed by uridine kinase: udk.
* UMP <=> Uridine. ITP + Uridine <=> IDP + UMP (R00970). Catalysed by uridine kinase: udk.
* UMP <=> Uridine. dGTP + Uridine <=> dGDP + UMP (R01880). Catalysed by uridine kinase: udk.
* UMP <=> Uridine. dTTP + Uridine <=> dTDP + UMP (R02097). Catalysed by uridine kinase: udk.
* UMP <=> Uridine. dCTP + Uridine <=> dCDP + UMP (R02327). Catalysed by uridine kinase: udk.
* UMP <=> Uridine. dUTP + Uridine <=> dUDP + UMP (R02332). Catalysed by uridine kinase: udk.
* Thiamin diphosphate <=> Thiamin monophosphate. Thiamin diphosphate + H2O <=> Thiamin monophosphate + Orthophosphate (R00615, EC 3.6.1.-). Catalysed by ribosome biogenesis GTPase / thiamine phosphate phosphatase: rsgA.
* Thiamin diphosphate <=> Thiamin triphosphate. Thiamin diphosphate + ADP <=> Thiamin triphosphate + AMP (R11319, EC 2.7.4.3). Catalysed by adenylate kinase: adk.
* Inositol 1-phosphate <=> myo-Inositol. Inositol 1-phosphate + H2O <=> myo-Inositol + Orthophosphate (R01185, EC 3.1.3.25). Catalysed by myo-inositol-1(or 4)-monophosphatase: suhB.
* Triacylated phosphatidyl-myo-inositol dimannoside <=> Triacylated phosphatidyl-myo-inositol trimannoside. GDP-D-mannose + Triacylated phosphatidyl-myo-inositol dimannoside <=> GDP + Triacylated phosphatidyl-myo-inositol trimannoside (R11994, EC 2.4.1.-). Catalysed by alpha-1,6-mannosyltransferase: GAU_0686.
* Menaquinone <=> Menaquinol. Menaquinone + H+ + NADH <=> Menaquinol + NAD+ (R02964, EC 1.6.5.2). Catalysed by NAD(P)H dehydrogenase (quinone): GAU_1509.
* 2-Polyprenyl-6-methoxy-1,4-benzoquinone <=> 2-Polyprenyl-3-methyl-6-methoxy-1,4-benzoquinone. 2-Polyprenyl-6-methoxy-1,4-benzoquinone + S-Adenosyl-L-methionine <=> 2-Polyprenyl-3-methyl-6-methoxy-1,4-benzoquinone + S-Adenosyl-L-homocysteine (R08774). Catalysed by demethylmenaquinone methyltransferase / 2-methoxy-6-polyprenyl-1,4-benzoquinol methylase: ubiE.
* meso-2,6-Diaminoheptanedioate <=> UDP-N-acetylmuramoyl-L-alanyl-gamma-D-glutamyl-meso-2,6-diaminopimelate. ATP + UDP-N-acetylmuramoyl-L-alanyl-D-glutamate + meso-2,6-Diaminoheptanedioate <=> ADP + Orthophosphate + UDP-N-acetylmuramoyl-L-alanyl-gamma-D-glutamyl-meso-2,6-diaminopimelate (R02788, EC 6.3.2.13). Catalysed by UDP-N-acetylmuramoyl-L-alanyl-D-glutamate--2,6-diaminopimelate ligase: murE (GAU_1423).
* UDP-N-acetylmuramoyl-L-alanyl-gamma-D-glutamyl-meso-2,6-diaminopimelate <=> UDP-N-acetylmuramoyl-L-alanyl-D-glutamyl-6-carboxy-L-lysyl-D-alanyl-D-alanine. ATP + UDP-N-acetylmuramoyl-L-alanyl-gamma-D-glutamyl-meso-2,6-diaminopimelate + D-Alanyl-D-alanine <=> ADP + Orthophosphate + UDP-N-acetylmuramoyl-L-alanyl-D-glutamyl-6-carboxy-L-lysyl-D-alanyl-D-alanine (R04617, EC 6.3.2.10). Catalysed by UDP-N-acetylmuramoyl-tripeptide--D-alanyl-D-alanine ligase: murF (GAU_1424).
* UDP-N-acetylmuramoyl-L-alanyl-D-glutamyl-6-carboxy-L-lysyl-D-alanyl-D-alanine <=> Undecaprenyl-diphospho-N-acetylmuramoyl-L-alanyl-D-glutamyl-meso-2,6-diaminopimeloyl-D-alanyl-D-alanine. UDP-N-acetylmuramoyl-L-alanyl-D-glutamyl-6-carboxy-L-lysyl-D-alanyl-D-alanine + di-trans,poly-cis-Undecaprenyl phosphate <=> UMP + Undecaprenyl-diphospho-N-acetylmuramoyl-L-alanyl-D-glutamyl-meso-2,6-diaminopimeloyl-D-alanyl-D-alanine (R05630, EC 2.7.8.13). Catalysed by phospho-N-acetylmuramoyl-pentapeptide-transferase: mraY (GAU_1425).
* Undecaprenyl-diphospho-N-acetylmuramoyl-L-alanyl-D-glutamyl-meso-2,6-diaminopimeloyl-D-alanyl-D-alanine <=> Undecaprenyl-diphospho-N-acetylmuramoyl-(N-acetylglucosamine)-L-alanyl-D-glutamyl-meso-2,6-diaminopimeloyl-D-alanyl-D-alanine. Undecaprenyl-diphospho-N-acetylmuramoyl-L-alanyl-D-glutamyl-meso-2,6-diaminopimeloyl-D-alanyl-D-alanine + UDP-N-acetyl-alpha-D-glucosamine <=> Undecaprenyl-diphospho-N-acetylmuramoyl-(N-acetylglucosamine)-L-alanyl-D-glutamyl-meso-2,6-diaminopimeloyl-D-alanyl-D-alanine + UDP (R05032, EC 2.4.1.227). Catalysed by UDP-N-acetylglucosamine--N-acetylmuramyl-(pentapeptide) pyrophosphoryl-undecaprenol N-acetylglucosamine transferase: murG (GAU_1428).
* UDP-glucose <=> D-Glucose 1-phosphate. UDP-glucose + H2O <=> UMP + D-Glucose 1-phosphate (R00287, EC 3.6.1.9). Catalysed by nucleoside triphosphate diphosphatase: mazG.
* Cellobiose <=> D-Glucose. Cellobiose + H2O <=> 2 D-Glucose (R00306, EC 3.2.1.21). Catalysed by beta-glucosidase: GAU_0937.
* Cellodextrin <=> Cellobiose. Cellodextrin + (n-2) H2O <=> (n-2) D-Glucose + Cellobiose (R02887, EC 3.2.1.21). Catalysed by beta-glucosidase: GAU_0937.
* beta-D-Glucoside <=> D-Glucose. beta-D-Glucoside + H2O <=> D-Glucose + ROH (R03527, EC 3.2.1.21). Catalysed by beta-glucosidase: GAU_0937.
* D-Glucuronolactone <=> D-Glucarate. D-Glucuronolactone + NAD+ + 2 H2O <=> D-Glucarate + NADH + H+ (R02957, EC 1.2.1.3). Catalysed by aldehyde dehydrogenase (NAD+): GAU_2061, GAU_3382.
* 2,5-Dioxopentanoate <=> 2-Oxoglutarate. 2,5-Dioxopentanoate + NAD+ + H2O <=> 2-Oxoglutarate + NADH + H+ (R11768, EC 1.2.1.-). Catalysed by alpha-ketoglutaric semialdehyde dehydrogenase: GAU_1168.
* O-Succinyl-L-homoserine <=> 2-Oxobutanoate. O-Succinyl-L-homoserine + H2O <=> 2-Oxobutanoate + Succinate + Ammonia (R00999, EC 2.5.1.48). Catalysed by cystathionine gamma-synthase: metB.
* O-Succinyl-L-homoserine <=> L-Homocysteine. O-Succinyl-L-homoserine + Hydrogen sulfide <=> L-Homocysteine + Succinate (R01288, EC 2.5.1.48, 2.5.1.-). Catalysed by cystathionine gamma-synthase: metB; O-succinylhomoserine sulfhydrylase: GAU_2159, metZ (GAU_2421).
* Indole-3-acetaldehyde <=> Indole-3-acetate. Indole-3-acetaldehyde + NAD+ + H2O <=> Indole-3-acetate + NADH + H+ (R02678, EC 1.2.1.3). Catalysed by aldehyde dehydrogenase (NAD+): GAU_2061, GAU_3382.
* (Indol-3-yl)acetamide <=> Indole-3-acetate. (Indol-3-yl)acetamide + H2O <=> Indole-3-acetate + Ammonia (R03096, EC 3.5.1.4). Catalysed by amidase: GAU_0235, GAU_1039, GAU_2302, GAU_2554.
* 4-Hydroxybenzoyl-CoA <=> 4-Hydroxybenzoate. 4-Hydroxybenzoyl-CoA + H2O <=> 4-Hydroxybenzoate + CoA (R01301, EC 3.1.2.23). Catalysed by 4-hydroxybenzoyl-CoA thioesterase: GAU_3270.
* Phenylacetyl-CoA <=> Phenylacetic acid. Phenylacetyl-CoA + H2O <=> Phenylacetic acid + CoA (R09840, EC 3.1.2.-). Catalysed by acyl-CoA thioesterase: paaI (GAU_1059).
* L-Formylkynurenine <=> Formylanthranilate. L-Formylkynurenine + H2O <=> Formylanthranilate + L-Alanine (R03936, EC 3.7.1.3). Catalysed by kynureninase: kynU.
* Formylanthranilate <=> Anthranilate. Formylanthranilate + H2O <=> Formate + Anthranilate (R00988, EC 3.5.1.9). Catalysed by arylformamidase: GAU_1134.
* Anthranilate <=> L-Kynurenine. L-Kynurenine + H2O <=> Anthranilate + L-Alanine (R00987, EC 3.7.1.3). Catalysed by kynureninase: kynU.
* 3-Hydroxyanthranilate <=> Cinnavalininate. 2 3-Hydroxyanthranilate + 4 Oxygen <=> Cinnavalininate + 2 Superoxide + 2 Hydrogen peroxide + 2 H+ (R02670, EC 1.11.1.21). Catalysed by catalase-peroxidase: GAU_3319.
* Nicotinate D-ribonucleotide <=> Deamino-NAD+. Deamino-NAD+ + H2O <=> AMP + Nicotinate D-ribonucleotide (R03004, EC 3.6.1.9). Catalysed by nucleoside triphosphate diphosphatase: mazG.
* Nicotinate D-ribonucleotide <=> Nicotinate D-ribonucleoside. Nicotinate D-ribonucleotide + H2O <=> Nicotinate D-ribonucleoside + Orthophosphate (R03346, EC 3.1.3.5). Catalysed by 5'/3'-nucleotidase: surE; 2',3'-cyclic-nucleotide 2'-phosphodiesterase / 3'-nucleotidase / 5'-nucleotidase: cpdB.
* Nicotinate D-ribonucleoside <=> Nicotinate. Nicotinate D-ribonucleoside + Orthophosphate <=> Nicotinate + alpha-D-Ribose 1-phosphate + H+ (R02295, EC 2.4.2.1). Catalysed by purine-nucleoside phosphorylase: punA.
* NAD+ <=> NADP+. ATP + NAD+ <=> ADP + NADP+ (R00104, EC 2.7.1.23). Catalysed by NAD+ kinase: ppnK (GAU_1865).
* NAD+ <=> Nicotinamide. NAD+ + Histone N6-acetyl-L-lysine + H2O <=> Nicotinamide + Histone-L-lysine + O-Acetyl-ADP-ribose + H+ (R10633, EC 2.3.1.286). Catalysed by NAD-dependent protein deacetylase/lipoamidase: npdA (GAU_2361).
* NAD+ <=> Nicotinamide. NAD+ + Protein N6-acetyl-L-lysine + H2O <=> Nicotinamide + Protein lysine + O-Acetyl-ADP-ribose + H+ (R10634, EC 2.3.1.286). Catalysed by NAD-dependent protein deacetylase/lipoamidase: npdA.
* dGDP <=> dGTP. dGTP + Pyruvate <=> dGDP + Phosphoenolpyruvate (R01858, EC 2.7.1.40). Catalysed by pyruvate kinase: pykA.
* dGDP <=> dGMP. ATP + dGMP <=> ADP + dGDP (R02090, EC 2.7.4.8). Catalysed by guanylate kinase: gmk.
* 4-Methyl-2-oxopentanoate <=> L-Leucine. L-Leucine + H2O + NAD+ <=> 4-Methyl-2-oxopentanoate + Ammonia + NADH + H+ (R01088, EC 1.4.1.9). Catalysed by leucine dehydrogenase: GAU_1293.
* Links Enzyme N6-(lipoyl)lysine + 4-Methyl-2-oxopentanoate and [Dihydrolipoyllysine-residue (2-methylpropanoyl)transferase] S-(3-methylbutanoyl)dihydrolipoyllysine. 4-Methyl-2-oxopentanoate + Enzyme N6-(lipoyl)lysine <=> [Dihydrolipoyllysine-residue (2-methylpropanoyl)transferase] S-(3-methylbutanoyl)dihydrolipoyllysine + CO2 (R01702, EC 1.2.4.4). Catalysed by 2-oxoisovalerate dehydrogenase E1 component: GAU_1056, GAU_2797.
* 2-(alpha-D-Mannosyl)-3-phosphoglycerate <=> 2-O-(alpha-D-Mannosyl)-D-glycerate. 2-(alpha-D-Mannosyl)-3-phosphoglycerate + H2O <=> 2-O-(alpha-D-Mannosyl)-D-glycerate + Orthophosphate (R05790, EC 3.1.3.70). Catalysed by mannosyl-3-phosphoglycerate phosphatase: GAU_0278.
* L-Alanine <=> Pyruvate. L-Alanine + NAD+ + H2O <=> Pyruvate + Ammonia + NADH + H+ (R00396, EC 1.4.1.1). Catalysed by alanine dehydrogenase: GAU_1762.
* L-Alanine <=> D-Alanine (R00401, EC 5.1.1.1). Catalysed by alanine racemase: alr (GAU_1449).
* 2,3-Dihydroxytoluene <=> 2-Hydroxy-6-keto-2,4-heptadienoate. 2,3-Dihydroxytoluene + Oxygen <=> 2-Hydroxy-6-keto-2,4-heptadienoate (R04089, EC 1.13.11.2). Catalysed by catechol 2,3-dioxygenase: GAU_2905.
* Formate <=> CO2. Formate + NAD+ <=> H+ + CO2 + NADH (R00519, EC 1.17.1.9). Catalysed by formate dehydrogenase major subunit: fdsA (GAU_2385); formate dehydrogenase iron-sulfur subunit: fdsB (GAU_2384); formate dehydrogenase subunit delta: fdsD (GAU_2387); formate dehydrogenase subunit gamma: fdsG (GAU_2383).
* 4-Guanidinobutanamide <=> 4-Guanidinobutanoate. 4-Guanidinobutanamide + H2O <=> 4-Guanidinobutanoate + Ammonia (R03180, EC 3.5.1.4). Catalysed by amidase: GAU_0235, GAU_1039, GAU_2302, GAU_2554.
* D-Arginine <=> 5-Guanidino-2-oxopentanoate. D-Arginine + 2-Oxo acid <=> 5-Guanidino-2-oxopentanoate + D-Amino acid (R02924, EC 2.6.1.21). Catalysed by D-alanine transaminase: GAU_2719.
* Indole <=> L-Tryptophan. L-Serine + Indole <=> L-Tryptophan + H2O (R00674, EC 4.2.1.20). Catalysed by tryptophan synthase alpha chain: trpA; tryptophan synthase beta chain: trpB.
* Pyridoxal phosphate <=> Pyridoxamine phosphate. Pyridoxamine phosphate + H2O + Oxygen <=> Pyridoxal phosphate + Ammonia + Hydrogen peroxide (R00277, EC 1.4.3.5). Catalysed by pyridoxamine 5'-phosphate oxidase: pdxH.
* O-Phospho-L-serine <=> L-Cysteine. O-Phospho-L-serine + Hydrogen sulfide <=> L-Cysteine + Orthophosphate (R07274, EC 2.5.1.47). Catalysed by cysteine synthase: cysK.
* Thymine <=> Thymidine. Thymidine + Orthophosphate <=> Thymine + 2-Deoxy-D-ribose 1-phosphate (R01570, EC 2.4.2.4). Catalysed by thymidine phosphorylase: pdp (GAU_0793).
* Thymidine <=> dTMP. ATP + Thymidine <=> ADP + dTMP (R01567, EC 2.7.1.21). Catalysed by thymidine kinase: tdk (GAU_0768).
* dTTP <=> dTMP. dTTP + H2O <=> dTMP + Diphosphate (R11323, EC 3.6.1.9, 3.6.1.-). Catalysed by nucleoside triphosphate diphosphatase: mazG; nucleoside triphosphate pyrophosphatase: maf.
* Thymidine <=> dTMP. dTMP + H2O <=> Thymidine + Orthophosphate (R01569, EC 3.1.3.5). Catalysed by 5'/3'-nucleotidase: surE; 2',3'-cyclic-nucleotide 2'-phosphodiesterase / 3'-nucleotidase / 5'-nucleotidase: cpdB.
* 7,8-Diaminononanoate <=> 8-Amino-7-(carboxyamino)nonanoate. 7,8-Diaminononanoate + CO2 <=> 8-Amino-7-(carboxyamino)nonanoate (R12933, EC 6.3.3.3). Catalysed by dethiobiotin synthetase: bioD.
* 3-Hydroxypimeloyl-CoA <=> 3-Oxopimeloyl-CoA. 3-Hydroxypimeloyl-CoA + NAD+ <=> 3-Oxopimeloyl-CoA + NADH + H+ (R05305, EC 1.1.1.35). Catalysed by 3-hydroxyacyl-CoA dehydrogenase / enoyl-CoA hydratase / 3-hydroxybutyryl-CoA epimerase: fadJ; 3-hydroxyacyl-CoA dehydrogenase: GAU_2755.
* 3-Oxopimeloyl-CoA <=> Glutaryl-CoA. 3-Oxopimeloyl-CoA + CoA <=> Glutaryl-CoA + Acetyl-CoA (R05586, EC 2.3.1.16). Catalysed by acetyl-CoA acyltransferase: GAU_2756, fadI.
* Biotin <=> Biotinyl-5'-AMP. ATP + Biotin <=> Diphosphate + Biotinyl-5'-AMP (R01074, EC 6.3.4.15). Catalysed by BirA family transcriptional regulator, biotin operon repressor / biotin---[acetyl-CoA-carboxylase] ligase: GAU_1534.
* Biotinyl-5'-AMP <=> Holo-[carboxylase]. Biotinyl-5'-AMP + Apo-[carboxylase] <=> AMP + Holo-[carboxylase] (R05145, EC 6.3.4.15). Catalysed by BirA family transcriptional regulator, biotin operon repressor / biotin---[acetyl-CoA-carboxylase] ligase: GAU_1534.
* HCO3- <=> CO2. HCO3- + H+ <=> CO2 + H2O (R10092, EC 4.2.1.1). Catalysed by carbonic anhydrase: GAU_1029, GAU_2345.
* Maltose <=> D-Glucose. Amylose + n D-Glucose <=> n Maltose (R05196, EC 2.4.1.25). Catalysed by 4-alpha-glucanotransferase: malQ.
* 7,8-Dihydrobiopterin <=> Biopterin. 7,8-Dihydrobiopterin + NADP+ <=> Biopterin + NADPH + H+ (R12644, EC 1.5.1.33). Catalysed by pteridine reductase: GAU_1989.
* Tetrahydrobiopterin <=> Biopterin. Tetrahydrobiopterin + 2 NADP+ <=> Biopterin + 2 NADPH + 2 H+ (R01812, EC 1.5.1.33). Catalysed by pteridine reductase: GAU_1989.
* 4a-Hydroxytetrahydrobiopterin <=> Dihydrobiopterin. 4a-Hydroxytetrahydrobiopterin <=> Dihydrobiopterin + H2O (R04734, EC 4.2.1.96). Catalysed by 4a-hydroxytetrahydrobiopterin dehydratase: GAU_2729.
* Tetrahydrobiopterin <=> 7,8-Dihydrobiopterin. Tetrahydrobiopterin + NADP+ <=> 7,8-Dihydrobiopterin + NADPH + H+ (R11765, EC 1.5.1.33). Catalysed by pteridine reductase: GAU_1989.
* O-Acetyl-L-serine <=> S-Sulfo-L-cysteine. O-Acetyl-L-serine + Thiosulfate <=> S-Sulfo-L-cysteine + Acetate (R03132, EC 2.5.1.144). Catalysed by S-sulfo-L-cysteine synthase (O-acetyl-L-serine-dependent): cysM (GAU_3790).
* Naringenin <=> Naringenin 7-O-beta-D-glucoside. Naringenin 7-O-beta-D-glucoside + H2O <=> Naringenin + beta-D-Glucose (R13081, EC 3.2.1.21). Catalysed by beta-glucosidase: GAU_0937.
* L-2,4-Diaminobutanoate <=> 1,3-Diaminopropane. L-2,4-Diaminobutanoate <=> 1,3-Diaminopropane + CO2 (R07650, EC 4.1.1.86). Catalysed by L-2,4-diaminobutyrate decarboxylase: GAU_3583.
* (S)-4-Hydroxymandelonitrile <=> Dhurrin. Dhurrin + H2O <=> (S)-4-Hydroxymandelonitrile + beta-D-Glucose (R10035, EC 3.2.1.21). Catalysed by beta-glucosidase: GAU_0937.
* Reduced FMN <=> Prenylated FMNH2. Dimethylallyl phosphate + Reduced FMN <=> Prenylated FMNH2 + Orthophosphate (R11225, EC 2.5.1.129). Catalysed by flavin prenyltransferase: GAU_2438.
* Molybdoenzyme molybdenum cofactor <=> Guanylyl molybdenum cofactor. Molybdoenzyme molybdenum cofactor + GTP <=> Guanylyl molybdenum cofactor + Diphosphate (R11581, EC 2.7.7.77). Catalysed by molybdenum cofactor guanylyltransferase: mobA (GAU_2388).
* Propanoate <=> Propanoyl-CoA. ATP + Propanoate + CoA <=> AMP + Diphosphate + Propanoyl-CoA (R00925, EC 6.2.1.1, 6.2.1.17). Catalysed by acetyl-CoA synthetase: acs; propionyl-CoA synthetase: prpE (GAU_3191).
* Propanoate <=> Propanoyl phosphate. ATP + Propanoate <=> ADP + Propanoyl phosphate (R01353, EC 2.7.2.1). Catalysed by acetate kinase: ackA.
* D-Tagatose 6-phosphate <=> D-Tagatose 1,6-bisphosphate. D-Tagatose 6-phosphate + ATP <=> D-Tagatose 1,6-bisphosphate + ADP (R03236, EC 2.7.1.11). Catalysed by ATP-dependent phosphofructokinase / diphosphate-dependent phosphofructokinase: GAU_2768.
* myo-Inositol 4-phosphate <=> myo-Inositol. myo-Inositol 4-phosphate + H2O <=> myo-Inositol + Orthophosphate (R01186, EC 3.1.3.25). Catalysed by myo-inositol-1(or 4)-monophosphatase: suhB.
* Agmatine <=> N-Carbamoylputrescine. Agmatine + H2O <=> N-Carbamoylputrescine + Ammonia (R01416, EC 3.5.3.12). Catalysed by agmatine deiminase: aguA (GAU_2628).
* N-Carbamoylputrescine <=> Putrescine. N-Carbamoylputrescine + H2O <=> Putrescine + CO2 + Ammonia (R01152, EC 3.5.1.53). Catalysed by N-carbamoylputrescine amidase: aguB (GAU_2627).
* 4-Aminobutyraldehyde <=> 4-Aminobutanoate. 4-Aminobutyraldehyde + NADP+ + H2O <=> 4-Aminobutanoate + NADPH + H+ (R01986, EC 1.2.1.3). Catalysed by aldehyde dehydrogenase (NAD+): GAU_2061, GAU_3382.
* 4-Aminobutyraldehyde <=> 4-Aminobutanoate. 4-Aminobutyraldehyde + NAD+ + H2O <=> 4-Aminobutanoate + NADH + H+ (R02549, EC 1.2.1.3). Catalysed by aldehyde dehydrogenase (NAD+): GAU_2061, GAU_3382.
* 5-Hydroxy-L-tryptophan <=> 5-Hydroxy-N-formylkynurenine. 5-Hydroxy-L-tryptophan + Oxygen <=> 5-Hydroxy-N-formylkynurenine (R02702, EC 1.13.11.52). Catalysed by indoleamine 2,3-dioxygenase: indO.
* 5-Hydroxy-N-formylkynurenine <=> 5-Hydroxykynurenine. 5-Hydroxy-N-formylkynurenine + H2O <=> 5-Hydroxykynurenine + Formate (R04911, EC 3.5.1.9). Catalysed by arylformamidase: GAU_1134.
* 3,4-Dihydroxymandelaldehyde <=> 3,4-Dihydroxyphenylethyleneglycol. 3,4-Dihydroxyphenylethyleneglycol + NAD+ <=> 3,4-Dihydroxymandelaldehyde + NADH + H+ (R04880, EC 1.1.1.1). Catalysed by alcohol dehydrogenase, propanol-preferring: adh.
* Creatinine <=> Creatine. Creatinine + H2O <=> Creatine (R01884, EC 3.5.2.10). Catalysed by creatinine amidohydrolase: GAU_0121, GAU_1288, GAU_2792.
* N-Methylhydantoin <=> N-Carbamoylsarcosine. ATP + N-Methylhydantoin + 2 H2O <=> ADP + Orthophosphate + N-Carbamoylsarcosine (R03187, EC 3.5.2.14). Catalysed by N-methylhydantoinase A: hyuA (GAU_1179); N-methylhydantoinase B: hyuB (GAU_1181).
* L-Glutamate 5-semialdehyde <=> L-Glutamate. L-Glutamate 5-semialdehyde + NAD+ + H2O <=> L-Glutamate + NADH + H+ (R00245, EC 1.2.1.88). Catalysed by 1-pyrroline-5-carboxylate dehydrogenase: GAU_3073.
* 3'-Phosphoadenylyl sulfate <=> Adenylyl sulfate. 3'-Phosphoadenylyl sulfate + H2O <=> Adenylyl sulfate + Orthophosphate (R00508, EC 3.1.3.7). Catalysed by bifunctional oligoribonuclease and PAP phosphatase NrnA: GAU_2449.
* sn-Glycerol 3-phosphate <=> Glycerone phosphate. sn-Glycerol 3-phosphate + NAD+ <=> Glycerone phosphate + NADH + H+ (R00842, EC 1.1.1.94). Catalysed by glycerol-3-phosphate dehydrogenase (NAD(P)+): gpsA (GAU_1603).
* sn-Glycerol 3-phosphate <=> Glycerone phosphate. sn-Glycerol 3-phosphate + NADP+ <=> Glycerone phosphate + NADPH + H+ (R00844, EC 1.1.1.94). Catalysed by glycerol-3-phosphate dehydrogenase (NAD(P)+): gpsA.
* sn-Glycerol 3-phosphate <=> Glycerol. ATP + Glycerol <=> ADP + sn-Glycerol 3-phosphate (R00847, EC 2.7.1.30). Catalysed by glycerol kinase: glpK (GAU_0818).
* sn-Glycerol 3-phosphate <=> Glycerone phosphate. sn-Glycerol 3-phosphate + FAD <=> Glycerone phosphate + FADH2 (R00848, EC 1.1.5.3). Catalysed by glycerol-3-phosphate dehydrogenase: GAU_2858.
* sn-Glycerol 3-phosphate <=> 1-Acyl-sn-glycerol 3-phosphate. Acyl phosphate + sn-Glycerol 3-phosphate <=> 1-Acyl-sn-glycerol 3-phosphate + Orthophosphate (R12241, EC 2.3.1.275). Catalysed by acyl phosphate:glycerol-3-phosphate acyltransferase: GAU_1602.
* N-Acetyl-D-glucosamine 6-phosphate <=> N-Acetylmuramic acid 6-phosphate. (R)-Lactate + N-Acetyl-D-glucosamine 6-phosphate <=> N-Acetylmuramic acid 6-phosphate + H2O (R08555, EC 4.2.1.126). Catalysed by N-acetylmuramic acid 6-phosphate etherase: GAU_0935.
* Phytic acid <=> D-myo-Inositol 1,2,4,5,6-pentakisphosphate. Phytic acid + H2O <=> D-myo-Inositol 1,2,4,5,6-pentakisphosphate + Orthophosphate (R03371, EC 3.1.3.8). Catalysed by 3-phytase: GAU_2676.
